Lactobacillus rhamnosus strain Lrh8 (Tjmoutinho/Lactobacillus): Pyrimidine metabolism
Organism: Lacticaseibacillus rhamnosus
45 reactions and 38 genes.
The model file names no subsystems; reactions are grouped by the subsystem or pathway that their identifiers have in BiGG, VMH, KEGG or MetaCyc, so a group may be only a fragment of its pathway.

1. ATP:CMP phosphotransferase, EC 2.7.4.14, 2.7.4.25
   ATP + CMP + H+ ⇌ ADP + CDP  (cytosol)
   Genes: 47715_._138_._peg_._741

2. 2'-Deoxycytidine diphosphate:oxidized-thioredoxin 2'-oxidoreductase, EC 1.17.4.1
   CDP + trdrd → H2O + dCDP + trdox  (cytosol)
   Genes: 47715_._138_._peg_._1210 and 47715_._138_._peg_._653 and 47715_._138_._peg_._654

3. ATP:dCDP phosphotransferase, EC 2.7.4.6
   ATP + dCDP ⇌ ADP + dCTP  (cytosol)
   Genes: 47715_._138_._peg_._2852

4. dCTP aminohydrolase (dUMP-forming), EC 3.5.4.30
   2 H2O + dCTP ⇌ PPi + NH3 + H+ + dUMP  (cytosol)
   Genes: 47715_._138_._peg_._2549

5. ATP:deoxyuridine 5'-phosphotransferase, EC 2.7.1.21
   ATP + Deoxyuridine ⇌ ADP + H+ + dUMP  (cytosol)
   Genes: 47715_._138_._peg_._288

6. ATP:dUMP phosphotransferase, EC 2.7.4.4, 2.7.4.9
   ATP + H+ + dUMP ⇌ ADP + dUDP  (cytosol)
   Genes: 47715_._138_._peg_._1330

7. ATP:dUDP phosphotransferase, EC 2.7.4.6
   ATP + dUDP ⇌ ADP + dUTP  (cytosol)
   Genes: 47715_._138_._peg_._2852

8. dUTP nucleotidohydrolase, EC 3.6.1.19, 3.6.1.23
   H2O + dUTP → PPi + 2 H+ + dUMP  (cytosol)
   Genes: 47715_._138_._peg_._108 or 47715_._138_._peg_._905

9. 5,10-Methylenetetrahydrofolate:dUMP C-methyltransferase, EC 2.1.1.45
   5-10-Methylenetetrahydrofolate + dUMP → dTMP + Dihydrofolate  (cytosol)
   Genes: 47715_._138_._peg_._731

10. ATP:thymidine 5'-phosphotransferase, EC 2.7.1.21
   ATP + Thymidine ⇌ ADP + H+ + dTMP  (cytosol)
   Genes: 47715_._138_._peg_._288

11. ATP:dTMP phosphotransferase, EC 2.7.4.12, 2.7.4.13, 2.7.4.9
   ATP + H+ + dTMP ⇌ ADP + dTDP  (cytosol)
   Genes: 47715_._138_._peg_._999

12. ATP:dTDP phosphotransferase, EC 2.7.4.6
   ATP + dTDP ⇌ ADP + TTP  (cytosol)
   Genes: 47715_._138_._peg_._2852

13. ATP:dCMP phosphotransferase, EC 2.7.4.14, 2.7.4.25
   ATP + H+ + dCMP ⇌ ADP + dCDP  (cytosol)
   Genes: 47715_._138_._peg_._741

14. NADPH:oxidized-thioredoxin oxidoreductase, EC 1.6.4.5, 1.8.1.9
   NADPH + H+ + trdox ⇌ NADP + trdrd  (cytosol)
   Genes: 47715_._138_._peg_._1278 or 47715_._138_._peg_._856

15. 2'-Deoxyuridine 5'-triphosphate:oxydized-thioredoxin 2'-oxidoreductase, EC 1.17.4.2
   CTP + trdrd → H2O + dCTP + trdox  (cytosol)
   Genes: 47715_._138_._peg_._579

16. 2'-Deoxyuridine 5'-triphosphate:oxydized-thioredoxin 2'-oxidoreductase, EC 1.17.4.2
   UTP + trdrd → H2O + dUTP + trdox  (cytosol)
   Genes: 47715_._138_._peg_._579

17. 2'-Deoxyuridine 5'-diphosphate:oxidized-thioredoxin 2'-oxidoreductase, EC 1.17.4.1
   UDP + trdrd → H2O + dUDP + trdox  (cytosol)
   Genes: 47715_._138_._peg_._1210 and 47715_._138_._peg_._653 and 47715_._138_._peg_._654

18. ATP:CDP phosphotransferase, EC 2.7.4.6
   ATP + CDP ⇌ ADP + CTP  (cytosol)
   Genes: 47715_._138_._peg_._2852

19. UTP:ammonia ligase(ADP-forming), EC 6.3.4.2
   ATP + NH3 + UTP ⇌ ADP + Phosphate + CTP + 2 H+  (cytosol)
   Genes: 47715_._138_._peg_._1394 or 47715_._138_._peg_._1192

20. dCMP aminohydrolase, EC 3.5.4.12
   H2O + H+ + dCMP → NH3 + dUMP  (cytosol)
   Genes: 47715_._138_._peg_._641

21. (S)-Dihydroorotate amidohydrolase, EC 3.5.2.3
   H2O + S-Dihydroorotate ⇌ H+ + N-Carbamoyl-L-aspartate  (cytosol)
   Genes: 47715_._138_._peg_._670

22. ITP:cytidine 5'-phosphotransferase, EC 2.7.1.48
   ITP + Cytidine ⇌ CMP + H+ + IDP  (cytosol)
   Genes: 47715_._138_._peg_._741

23. ITP:uridine 5'-phosphotransferase, EC 2.7.1.48
   ITP + Uridine ⇌ H+ + IDP + UMP  (cytosol)
   Genes: 47715_._138_._peg_._2230

24. GTP:uridine 5'-phosphotransferase, EC 2.7.1.48
   GTP + Uridine ⇌ GDP + H+ + UMP  (cytosol)
   Genes: 47715_._138_._peg_._2230

25. ATP:UMP phosphotransferase, EC 2.7.4.14, 2.7.4.22, 2.7.4.4
   ATP + H+ + UMP ⇌ ADP + UDP  (cytosol)
   Genes: 47715_._138_._peg_._2077 or 47715_._138_._peg_._1330

26. ATP:uridine 5'-phosphotransferase, EC 2.7.1.48
   ATP + Uridine ⇌ ADP + H+ + UMP  (cytosol)
   Genes: 47715_._138_._peg_._2230

27. GTP:cytidine 5'-phosphotransferase, EC 2.7.1.-, 2.7.1.48
   GTP + Cytidine ⇌ GDP + CMP + H+  (cytosol)
   Genes: 47715_._138_._peg_._2230

28. 2',3'-Cyclic CMP 3'-nucleotidohydrolase, EC 3.1.4.16
   H2O + 2',3'-Cyclic CMP → H+ + 3'-CMP  (cytosol)
   Genes: 47715_._138_._peg_._759

29. 2',3'-Cyclic UMP 3'-nucleotidohydrolase, EC 3.1.4.16
   H2O + 2',3'-Cyclic UMP → H+ + 3'-UMP  (cytosol)
   Genes: 47715_._138_._peg_._759

30. hydrogen-carbonate:L-glutamine amido-ligase (ADP-forming, carbamate-phosphorylating), EC 6.3.5.5
   H2O + 2 ATP + L-Glutamine + H2CO3 → 2 ADP + Phosphate + L-Glutamate + 2 H+ + Carbamoylphosphate  (cytosol)
   Genes: 47715_._138_._peg_._671 and 47715_._138_._peg_._672

31. Carbamoyl-phosphate:L-aspartate carbamoyltransferase, EC 2.1.3.2
   L-Aspartate + Carbamoylphosphate → Phosphate + H+ + N-Carbamoyl-L-aspartate  (cytosol)
   Genes: 47715_._138_._peg_._669

32. ATP:cytidine 5'-phosphotransferase, EC 2.7.1.-, 2.7.1.213, 2.7.1.48
   ATP + Cytidine ⇌ ADP + CMP + H+  (cytosol)
   Genes: 47715_._138_._peg_._2230

33. Deoxycytidine aminohydrolase, EC 3.5.4.14, 3.5.4.5
   H2O + H+ + Deoxycytidine → NH3 + Deoxyuridine  (cytosol)
   Genes: 47715_._138_._peg_._2549 or 47715_._138_._peg_._1339

34. deoxyuridine:orthophosphate 2-deoxy-D-ribosyltransferase, EC 2.4.2.1, 2.4.2.23, 2.4.2.3
   Phosphate + Deoxyuridine ⇌ Uracil + deoxyribose-1-phosphate  (cytosol)
   Genes: 47715_._138_._peg_._2321 or 47715_._138_._peg_._945

35. uracil hydro-lyase (adding D-ribose 5-phosphate;pseudouridine-5'-phosphate-forming), EC 3.2.-.-, 4.2.1.70
   Uracil + ribose-5-phosphate → H2O + Pseudouridine 5'-phosphate  (cytosol)
   Genes: 47715_._138_._peg_._665 and 47715_._138_._peg_._747 and 47715_._138_._peg_._924

36. UMP:diphosphate phospho-alpha-D-ribosyltransferase, EC 2.4.2.9
   Uracil + PRPP → PPi + H+ + UMP  (cytosol)
   Genes: 47715_._138_._peg_._295 and 47715_._138_._peg_._667

37. Uridine:phosphate alpha-D-ribosyltransferase, EC 2.4.2.2, 2.4.2.3
   Phosphate + Uridine ⇌ Uracil + Ribose 1-phosphate  (cytosol)
   Genes: 47715_._138_._peg_._945

38. Cytidine:orthophosphate alpha-D-ribosyltransferase, EC 2.4.2.2
   Phosphate + Cytidine ⇌ Cytosine + Ribose 1-phosphate  (cytosol)
   Genes: 47715_._138_._peg_._945

39. (S)-dihydroorotate:fumarate oxidoreductase, EC 1.3.3.1, 1.3.98.1
   O2 + S-Dihydroorotate → H2O2 + Orotate  (cytosol)
   Genes: 47715_._138_._peg_._1837

40. Orotidine-5'-phosphate:diphosphate phospho-alpha-D-ribosyl-transferase, EC 2.4.2.10
   PRPP + Orotate → PPi + H+ + Orotidylic acid  (cytosol)
   Genes: 47715_._138_._peg_._675 or (47715_._138_._peg_._2804 or 47715_._138_._peg_._2858)

41. orotidine-5'-phosphate carboxy-lyase (UMP-forming), EC 4.1.1.23
   H+ + Orotidylic acid → CO2 + UMP  (cytosol)
   Genes: 47715_._138_._peg_._674

42. Cytidine aminohydrolase, EC 3.5.4.5
   H2O + H+ + Cytidine → NH3 + Uridine  (cytosol)
   Genes: 47715_._138_._peg_._2549 or 47715_._138_._peg_._1339

43. ATP:UDP phosphotransferase, EC 2.7.4.6
   ATP + UDP ⇌ ADP + UTP  (cytosol)
   Genes: 47715_._138_._peg_._2852

44. UTP:L-glutamine amido-ligase (ADP-forming), EC 6.3.4.2
   H2O + ATP + L-Glutamine + UTP → ADP + Phosphate + L-Glutamate + CTP + 2 H+  (cytosol)
   Genes: 47715_._138_._peg_._1394 or 47715_._138_._peg_._1192

45. UTP:cytidine 5'-phosphotransferase, EC 2.7.1.48
   UTP + Cytidine ⇌ UDP + CMP + H+  (cytosol)
   Genes: 47715_._138_._peg_._2230

Genes: 47715_._138_._peg_._741, 47715_._138_._peg_._2852, 47715_._138_._peg_._579, 47715_._138_._peg_._674, 47715_._138_._peg_._641, 47715_._138_._peg_._675, 47715_._138_._peg_._2804, 47715_._138_._peg_._2858, 47715_._138_._peg_._670, 47715_._138_._peg_._2230, 47715_._138_._peg_._759, 47715_._138_._peg_._288, 47715_._138_._peg_._665, 47715_._138_._peg_._747, 47715_._138_._peg_._924, 47715_._138_._peg_._295, 47715_._138_._peg_._667, 47715_._138_._peg_._1394, 47715_._138_._peg_._1192, 47715_._138_._peg_._669, 47715_._138_._peg_._671, 47715_._138_._peg_._672, 47715_._138_._peg_._2549, 47715_._138_._peg_._945, 47715_._138_._peg_._1330, 47715_._138_._peg_._1339, 47715_._138_._peg_._1837, 47715_._138_._peg_._1210, 47715_._138_._peg_._653, 47715_._138_._peg_._654, 47715_._138_._peg_._2077, 47715_._138_._peg_._2321, 47715_._138_._peg_._108, 47715_._138_._peg_._905, 47715_._138_._peg_._999, 47715_._138_._peg_._1278, 47715_._138_._peg_._856, 47715_._138_._peg_._731